One subsystem of KBase model GCF_000347595.1, a genome-scale metabolic model of Bibersteinia trehalosi USDA-ARS-USMARC-192: 18 reactions and 12 genes.
The model file names no subsystems; reactions are grouped by the subsystem or pathway that their identifiers have in BiGG, VMH, KEGG or MetaCyc, so a group may be only a fragment of its pathway.

1. Proline dehydrogenase, EC 1.5.99.8
   FAD + L-Proline <=> FADH2 + 1-Pyrroline-5-carboxylate  (cytosol)
   Genes: WQG_RS00245

2. L-Proline:NADP+ 5-oxidoreductase, EC 1.5.1.2
   NADP + L-Proline <=> NADPH + 2 H+ + 1-Pyrroline-5-carboxylate  (cytosol)
   Genes: WQG_RS06080

3. L-Proline:NAD+ 5-oxidoreductase, EC 1.5.1.2
   NAD + L-Proline <=> NADH + 2 H+ + 1-Pyrroline-5-carboxylate  (cytosol)
   Genes: WQG_RS06080

4. N2-Acetyl-L-ornithine:2-oxoglutarate aminotransferase, EC 2.6.1.11
   2-Oxoglutarate + N-Acetylornithine <=> L-Glutamate + 2-Acetamido-5-oxopentanoate  (cytosol)
   Genes: WQG_RS03500

5. ATP:L-glutamate 5-phosphotransferase, EC 2.7.2.11
   ATP + L-Glutamate <=> ADP + L-Glutamyl 5-phosphate  (cytosol)
   Genes: WQG_RS05810

6. L-glutamate-5-semialdehyde:NADP+ 5-oxidoreductase (phosphorylating), EC 1.2.1.41
   NADPH + H+ + L-Glutamyl 5-phosphate => NADP + Phosphate + L-Glutamate5-semialdehyde  (cytosol)
   Genes: WQG_RS01395

7. L-glutamate 5-semialdehyde dehydratase (spontaneous)
   L-Glutamate5-semialdehyde => H2O + H+ + 1-Pyrroline-5-carboxylate  (cytosol)

8. L-Glutamate 5-semialdehyde:NAD+ oxidoreductase, EC 1.2.1.88, 1.5.1.12
   H2O + NAD + L-Glutamate5-semialdehyde => NADH + L-Glutamate + 2 H+  (cytosol)
   Genes: WQG_RS00245

9. Acetyl-CoA:L-glutamate N-acetyltransferase, EC 2.3.1.1
   Acetyl-CoA + L-Glutamate => CoA + H+ + N-Acetyl-L-glutamate  (cytosol)
   Genes: WQG_RS03510

10. N2-Acetyl-L-ornithine:L-glutamate N-acetyltransferase, EC 2.3.1.35
   L-Glutamate + N-Acetylornithine <=> Ornithine + N-Acetyl-L-glutamate  (cytosol)
   Genes: WQG_RS03510

11. Carbamoyl-phosphate:L-ornithine carbamoyltransferase, EC 2.1.3.3
   Ornithine + Carbamoylphosphate => Phosphate + H+ + Citrulline  (cytosol)
   Genes: WQG_RS06235

12. L-ornithine carboxy-lyase (putrescine-forming), EC 4.1.1.17
   Ornithine + H+ => CO2 + Putrescine  (cytosol)

13. ATP:N-acetyl-L-glutamate 5-phosphotransferase, EC 2.7.2.8
   ATP + N-Acetyl-L-glutamate <=> ADP + n-acetylglutamyl-phosphate  (cytosol)
   Genes: WQG_RS03505

14. N-acetyl-L-glutamate-5-semialdehyde:NADP+ 5-oxidoreductase (phosphrylating), EC 1.2.1.38
   NADPH + H+ + n-acetylglutamyl-phosphate => NADP + Phosphate + 2-Acetamido-5-oxopentanoate  (cytosol)
   Genes: WQG_RS03515

15. trans-4-Hydroxy-L-proline:(acceptor) oxidoreductase, EC 1.5.-.-
   FAD + trans-4-Hydroxy-L-proline <=> FADH2 + 3-Hydroxy-L-1-pyrroline-5-carboxylate  (cytosol)
   Genes: WQG_RS00245

16. 4-Aminobutyraldehyde:NAD+ oxidoreductase, EC 1.2.1.3
   H2O + NADP + 4-Aminobutanal => NADPH + 2 H+ + GABA  (cytosol)
   Genes: WQG_RS00535

17. 4-aminobutanal:NAD+ 1-oxidoreductase, EC 1.2.1.-, 1.2.1.19, 1.2.1.3
   H2O + NAD + 4-Aminobutanal => NADH + 2 H+ + GABA  (cytosol)
   Genes: WQG_RS00535

18. Urea-1-carboxylate amidohydrolase, EC 3.5.1.54
   H2O + 3 H+ + Allophanate => 2 CO2 + 2 NH3  (cytosol)
   Genes: WQG_RS07920 and WQG_RS07925

Subsystem: Arginine and proline metabolism